One subsystem of Gut microbiome atlas model msp_0968c, a genome-scale metabolic model of Veillonella magna (metagenomic species pangenome msp_0968c): 5 reactions.
The model file names no subsystems; reactions are grouped by the subsystem or pathway that their identifiers have in BiGG, VMH, KEGG or MetaCyc, so a group may be only a fragment of its pathway.

1. ATP:pyridoxal 5'-phosphotransferase, EC 2.7.1.35
   ATP + Pyridoxal => ADP + Pyridoxal phosphate  (cytosol)

2. ATP:pyridoxal 5'-phosphotransferase, EC 2.7.1.35
   ATP + Pyridoxol => ADP + Pyridoxine phosphate  (cytosol)

3. ATP:pyridoxal 5'-phosphotransferase, EC 2.7.1.35
   ATP + PM => ADP + Pyridoxamine phosphate  (cytosol)

4. O-Phospho-4-hydroxy-L-threonine:2-oxoglutarate aminotransferase, EC 2.6.1.52
   2-Oxoglutarate + 4-(Phosphonooxy)-threonine <=> L-Glutamate + 2-Oxo-3-hydroxy-4-phosphobutanoate  (cytosol)

5. O-Phospho-4-hydroxy-L-threonine phospho-lyase (adding water), EC 4.2.3.1
   H2O + 4-(Phosphonooxy)-threonine => Phosphate + H+ + 4-Hydroxy-L-threonine  (cytosol)

Subsystem: Vitamin B6 metabolism